AGORA2 Helicobacter pylori Hp M3: Purine synthesis
Organism: Helicobacter pylori Hp M3
11 reactions and 6 genes.
Reactions are grouped by the subsystem they have in other AGORA2 strains.

1. adenylsuccinate lyase (ADSL1r), EC 4.3.2.2
   N6-(1,2-Dicarboxyethyl)-AMP <=> AMP + Fumarate  (cytoplasm)
   Genes: WP_000893805.1 or AYS18_RS06335 or WP_000893805.1 or AYS18_RS06335

2. adenylosuccinate lyase (ADSL2r), EC 4.3.2.2
   (S)-2-[5-Amino-1-(5-phospho-D-ribosyl)imidazole-4-carboxamido]succinate <=> 5-Amino-1-(5-Phospho-D-ribosyl)imidazole-4-carboxamide + Fumarate  (cytoplasm)
   Genes: AYS18_RS06335 or WP_000893805.1 or AYS18_RS06335 or WP_000893805.1

3. Phosphoribosylaminoimidazolecarboxamide Formyltransferase (AICART), EC 2.1.2.3
   10-Formyltetrahydrofolate + 5-Amino-1-(5-Phospho-D-ribosyl)imidazole-4-carboxamide <=> 5-Formamido-1-(5-phospho-D-ribosyl)imidazole-4-carboxamide + 5,6,7,8-Tetrahydrofolate  (cytoplasm)

4. IMP Cyclohydrolase (IMPC), EC 2.1.2.3, 3.5.4.10
   Water + IMP <=> 5-Formamido-1-(5-phospho-D-ribosyl)imidazole-4-carboxamide  (cytoplasm)

5. Glutamine Phosphoribosyldiphosphate Amidotransferase (GLUPRT), EC 2.4.2.14
   L-glutamine + Water + 5-Phospho-alpha-D-ribose 1-diphosphate => L-glutamate + Diphosphate + 5-Phospho-beta-D-ribosylamine  (cytoplasm)
   Genes: WP_000789859.1 or AYS18_RS07240

6. phosphoribosylglycinamide synthetase (PRAGS), EC 6.3.4.13
   ATP + Glycine + 5-Phospho-beta-D-ribosylamine => ADP + N1-(5-Phospho-D-ribosyl)glycinamide + proton + hydrogenphosphate  (cytoplasm)
   Genes: 992119.3.1438.peg

7. phosphoribosylglycinamide formyltransferase, irreversible (GARFTi), EC 2.1.2.2
   10-Formyltetrahydrofolate + N1-(5-Phospho-D-ribosyl)glycinamide => N2-Formyl-N1-(5-phospho-D-ribosyl)glycinamide + proton + 5,6,7,8-Tetrahydrofolate  (cytoplasm)

8. Phosphoribosylformylglycinamidine Synthase (PRFGS), EC 6.3.5.3
   ATP + N2-Formyl-N1-(5-phospho-D-ribosyl)glycinamide + L-glutamine + Water => ADP + 2-(Formamido)-N1-(5-phospho-D-ribosyl)acetamidine + L-glutamate + proton + hydrogenphosphate  (cytoplasm)

9. phosphoribosylaminoimidazole synthase (PRAIS), EC 6.3.3.1
   ATP + 2-(Formamido)-N1-(5-phospho-D-ribosyl)acetamidine => ADP + 5-amino-1-(5-phospho-D-ribosyl)imidazole + 2 proton + hydrogenphosphate  (cytoplasm)
   Genes: 992119.3.1318_11.peg

10. Phosphoribosylaminoimidazole carboxylase (AIRC4), EC 4.1.1.21
   5-amino-1-(5-phospho-D-ribosyl)imidazole + ATP + Bicarbonate => 5-amino-1-(5-phospho-D-ribosyl)imidazole-4-carboxylate + ADP + proton + hydrogenphosphate  (cytoplasm)

11. phosphoribosylaminoimidazolesuccinocarboxamide synthase (PRASCSi), EC 6.3.2.6
   5-amino-1-(5-phospho-D-ribosyl)imidazole-4-carboxylate + L-aspartate + ATP => (S)-2-[5-Amino-1-(5-phospho-D-ribosyl)imidazole-4-carboxamido]succinate + ADP + proton + hydrogenphosphate  (cytoplasm)

Genes: WP_000893805.1, AYS18_RS06335, WP_000789859.1, AYS18_RS07240, 992119.3.1438.peg, 992119.3.1318_11.peg